Cardiolipin Biosynthesis CL(18:0/20:0/22:0/22:0) (SMP0099291, PW100314)

Organism: Drosophila melanogaster
Category: Metabolite Pathway / Metabolic

Description:
Cardiolipin (CL) is an important component of the inner mitochondrial membrane where it constitutes about 20% of the total lipid composition. It is essential for the optimal function of numerous enzymes that are involved in mitochondrial energy metabolism (Wikipedia). Cardiolipin biosynthesis occurs mainly in the mitochondria, but there also exists an alternative synthesis route for CDP-diacylglycerol that takes place in the endoplasmic reticulum. This second route may supplement this pathway. All membrane-localized enzymes are coloured dark green in the image. First, dihydroxyacetone phosphate (or glycerone phosphate) from glycolysis is used by the cytosolic enzyme glycerol-3-phosphate dehydrogenase [NAD(+)] to synthesize sn-glycerol 3-phosphate. Second, the mitochondrial outer membrane enzyme glycerol-3-phosphate acyltransferase esterifies an acyl-group to the sn-1 position of sn-glycerol 3-phosphate to form 1-acyl-sn-glycerol 3-phosphate (lysophosphatidic acid or LPA). Third, the enzyme 1-acyl-sn-glycerol-3-phosphate acyltransferase converts LPA into phosphatidic acid (PA or 1,2-diacyl-sn-glycerol 3-phosphate) by esterifying an acyl-group to the sn-2 position of the glycerol backbone. PA is then transferred to the inner mitochondrial membrane to continue cardiolipin synthesis. Fourth, magnesium-dependent phosphatidate cytidylyltransferase catalyzes the conversion of PA into CDP-diacylglycerol. Fifth, CDP-diacylglycerol--glycerol-3-phosphate 3-phosphatidyltransferase synthesizes phosphatidylglycerophosphate (PGP). Sixth, phosphatidylglycerophosphatase and protein-tyrosine phosphatase dephosphorylates PGP to form phosphatidylglycerol (PG). Last, cardiolipin synthase catalyzes the synthesis of cardiolipin by transferring a phosphatidyl group from a second CDP-diacylglycerol to PG. It requires a divalent metal cation cofactor.

Steps:
1. NADH + Dihydroxyacetone phosphate + Hydrogen Ion => NAD + Glycerol 3-phosphate; enzyme: Glycerol-3-phosphate dehydrogenase [NAD(+)], cytoplasmic (Gpdh)
2. Stearoyl-CoA + Glycerol 3-phosphate => Coenzyme A + LPA(18:0/0:0); enzyme: BcDNA.GH07066 (mino)
3. Eicosanoyl-CoA + LPA(18:0/0:0) => Coenzyme A + PA(18:0/20:0); enzyme: 1-acyl-sn-glycerol-3-phosphate acyltransferase (Agpat1)
4. Transport: PA(18:0/20:0) [Mitochondrial Outer Membrane] => PA(18:0/20:0) [Mitochondrial Inner Membrane]
5. PA(18:0/20:0) + Cytidine triphosphate => CDP-DG(18:0/20:0) + Pyrophosphate; enzyme: Phosphatidate cytidylyltransferase (CdsA-RA); EC 2.7.7.41
6. CDP-DG(18:0/20:0) + Glycerol 3-phosphate => Cytidine monophosphate + PGP(18:0/20:0); enzyme: CDP-diacylglycerol--glycerol-3-phosphate 3-phosphatidyltransferase (PL D); EC 2.7.8.5
7. Water + PGP(18:0/20:0) => PG(18:0/20:0) + Phosphate; enzyme: Phosphatidylglycerophosphatase and protein-tyrosine phosphatase 1 (PTPMT1)
8. PG(18:0/20:0) + CDP-DG(22:0/22:0) => Cytidine monophosphate + CL(18:0/20:0/22:0/22:0); enzyme: Probable cardiolipin synthase (CMP-forming) (CLS)

Linked pathways:
Glycolysis via Dihydroxyacetone phosphate

Proteins:
Phosphatidate cytidylyltransferase (CdsA-RA, B6IDT4); BcDNA.GH07066 (mino, Q9Y137); 1-acyl-sn-glycerol-3-phosphate acyltransferase (Agpat1, Q9VYJ4); Glycerol-3-phosphate dehydrogenase [NAD(+)], cytoplasmic (Gpdh, Q9VML0); CDP-diacylglycerol--glycerol-3-phosphate 3-phosphatidyltransferase (PL D, Q9VE36); Phosphatidylglycerophosphatase and protein-tyrosine phosphatase 1 (PTPMT1, Q9VCI6); Probable cardiolipin synthase (CMP-forming) (CLS, Q9VBN4)

Metabolites:
CDP-DG(18:0/20:0); CDP-DG(22:0/22:0); CL(18:0/20:0/22:0/22:0); Coenzyme A; Cytidine monophosphate; Cytidine triphosphate; Dihydroxyacetone phosphate; Eicosanoyl-CoA; Glycerol 3-phosphate; Hydrogen Ion; LPA(18:0/0:0); NAD; NADH; PA(18:0/20:0); PG(18:0/20:0); PGP(18:0/20:0); Phosphate; Pyrophosphate; Stearoyl-CoA; Water

References:
PMID 21676256, PMID 22409430, PMID 21985965, PMID 10731132, PMID 12537568, PMID 12537572